One subsystem of blankName (saracardoso/Metabolic_Models), a genome-scale metabolic model of Homo sapiens: 8 reactions and 40 genes.

1. MAR07598, EC 3.1.3.4
   2-acyl-1-alkyl-sn-glycero-3-phosphate + H2O → 1-alkyl-2-acylglycerol + Pi  (cytosol)
   Genes: PLPP1 or LPIN2 or PLPPR2 or PLPPR4 or PLPPR3 or LPIN3 or LPIN1 or PLPP2 or PLPP5 or PLPP3 or PLPP4
   KEGG R04162; MetaNetX MNXR108700 Closed in the default model.

2. MAR07600, EC 2.7.8.2
   1-alkyl-2-acylglycerol + CDP-choline → 1-radyl-2-acyl-sn-glycero-3-phosphocholine + CMP + H+  (cytosol)
   Genes: CHPT1 or CEPT1
   KEGG R07389; MetaNetX MNXR95531 Closed in the default model.

3. MAR07615, EC 3.1.1.4
   1-radyl-2-acyl-sn-glycero-3-phosphocholine + H2O → 1-organyl-2-lyso-sn-glycero-3-phosphocholine + H+ + fatty acid pool  (cytosol)
   Genes: PLA2G10 or PLA2G3 or PLA2G4C or PLA2G4A or PLA2G2D or PLA2G12A or PLA2G5 or PLA2G12B or PLA2G2F or PLA2G4D or PLB1 or PLA2G4F or JMJD7-PLA2G4B or PLA2G1B or PLAAT3 or PLA2G6 or PLA2G2C or PLA2G4E or PLA2G2A or PLA2G2E or PLA2G4B
   KEGG R07387; MetaNetX MNXR111044 Closed in the default model.

4. MAR07614, EC 2.3.1.23
   1-organyl-2-lyso-sn-glycero-3-phosphocholine + acyl-CoA pool → 1-radyl-2-acyl-sn-glycero-3-phosphocholine + CoA  (cytosol)
   Genes: LPCAT2 or LPCAT3 or LPCAT1 or LPCAT4
   KEGG R03438; MetaNetX MNXR108170 Closed in the default model.

5. MAR07610, EC 2.7.8.2
   1-alkyl-2-acetyl-sn-glycerol + CDP-choline ⇌ 2-acetyl-1-alkyl-sn-glycero-3-phosphocholine + CMP + H+  (cytosol)
   Genes: CHPT1 or CEPT1
   KEGG R04321; MetaNetX MNXR108810

6. fatty acyl-CoA reduction
   2 H+ + 2 NADPH + acyl-CoA pool → CoA + 2 NADP+ + Hydroxy Alkyl Chain  (peroxisome)
   Genes: FAR2 or FAR1
   MetaNetX MNXR112893

7. MAR07602, EC 2.3.1.23
   1-(1-alkenyl)-sn-glycero-3-phosphoethanolamine + acyl-CoA pool → CoA + O-1-alk-1-enyl-2-acyl-sn-glycero-3-phosphoethanolamine  (cytosol)
   Genes: LPCAT2 or LPCAT3 or LPCAT1 or LPCAT4
   KEGG R04413; MetaNetX MNXR108876 Closed in the default model.

8. MAR07603, EC 3.1.1.4
   H2O + O-1-alk-1-enyl-2-acyl-sn-glycero-3-phosphoethanolamine → 1-(1-alkenyl)-sn-glycero-3-phosphoethanolamine + H+ + fatty acid pool  (cytosol)
   Genes: PLA2G10 or PLA2G3 or PLA2G4C or PLA2G4A or PLA2G2D or PLA2G12A or PLA2G5 or PLA2G12B or PLA2G2F or PLA2G4D or PLB1 or PLA2G4F or JMJD7-PLA2G4B or PLA2G1B or PLAAT3 or PLA2G6 or PLA2G2C or PLA2G4E or PLA2G2A or PLA2G2E or PLA2G4B
   KEGG R07379; MetaNetX MNXR111036 Closed in the default model.

Genes: PLPP1, LPIN2, PLPPR2, PLPPR4, PLPPR3, LPIN3, LPIN1, PLPP2, PLPP5, PLPP3, PLPP4, CHPT1, CEPT1, LPCAT2, LPCAT3, LPCAT1, LPCAT4, PLA2G10, PLA2G3, PLA2G4C, PLA2G4A, PLA2G2D, PLA2G12A, PLA2G5, PLA2G12B, PLA2G2F, PLA2G4D, PLB1, PLA2G4F, JMJD7-PLA2G4B, PLA2G1B, PLAAT3, PLA2G6, PLA2G2C, PLA2G4E, PLA2G2A, PLA2G2E, PLA2G4B, FAR2, FAR1

Subsystem: Ether lipid metabolism